One subsystem of Automatically generated model for Zebrafish-Full-het - Zebrafish-Full-het (SimonLammmm/ad-pd-retinoid), a genome-scale metabolic model of an organism or community that the file does not name: 5 reactions.
The model file names no subsystems; reactions are grouped by the subsystem or pathway that their identifiers have in BiGG, VMH, KEGG or MetaCyc, so a group may be only a fragment of its pathway.

1. Carbon-dioxide:ammonia ligase (ADP-forming,carbamate-phosphorylating) [mitochondria], EC 6.3.4.16
   H2O + 2 ATP + CO2 + Ammonia <=> 2 ADP + Phosphate + Carbamoyl phosphate  (mitochondrial matrix)

2. L-Aspartic acid:oxygen oxidoreductase (deaminating) [mitochondria], EC 1.4.3.2
   H2O + O2 + L-Aspartate => Ammonia + Hydrogen peroxide + Oxaloacetate  (mitochondrial matrix)

3. L-Alanine:glyoxylate aminotransferase [mitochondria], EC 2.6.1.44
   L-Alanine + Glyoxylate => Pyruvate + Glycine  (mitochondrial matrix)

4. (S)-1-pyrroline-5-carboxylate:NADP+ oxidoreductase [mitochondria], EC 1.5.1.12
   2 H2O + NADP+ + 1-Pyrroline-5-carboxylate => NADPH + L-Glutamate + H+  (mitochondrial matrix)

5. L-glutamate:NAD+ oxidoreductase (deaminating) [mitochondria], EC 1.4.1.3
   H2O + NAD+ + L-Glutamate <=> NADH + Ammonia + 2-Oxoglutarate + H+  (mitochondrial matrix)

Subsystem: Alanine, aspartate and glutamate metabolism